One subsystem of SRR9206274.asm1 (Gibbons-Lab/2021_microbiome_course_data), a genome-scale metabolic model of an organism or community that the file does not name: 10 reactions and 5 genes.
The model file names no subsystems; reactions are grouped by the subsystem or pathway that their identifiers have in BiGG, VMH, KEGG or MetaCyc, so a group may be only a fragment of its pathway.

reaction | equation | compartment | EC | gene rule | PMID
3-Methyl-2-oxopentanoate:lipoamide oxidoreductase(decarboxylating and acceptor-2-methylpropanoylating) | (S)-3-Methyl-2-oxopentanoate + H+ + Lipoamide -> S-(2-Methylbutanoyl)-dihydrolipoamide + CO2 | cytosol | 1.2.4.4 | k141_83_69 | -
S-2-methylbutanoyl-CoA enzyme N6-dihydrolipoyllysine | S-(2-Methylbutanoyl)-dihydrolipoamide + CoA <-> 2-Methylbutanoyl-CoA + Dihydrolipoamide | cytosol | - | k141_83_68 | -
2-methylpropanoyl-CoA enzyme N6-dihydrolipoyllysine | Dihydrolipoamide + Isobutyryl-CoA <-> S-(2-Methylpropanoyl)-dihydrolipoamide + CoA + H+ | cytosol | - | k141_83_68 | -
Alkaline phosphatase | Dihydroxyacetone phosphate + H2O -> Dihydroxyacetone + Phosphate | cytosol | - | k141_40_224 | -
BKDA2 | 3-Methyl-2-oxobutanoate + Lipoamide -> S-(2-Methylpropanoyl)-dihydrolipoamide + CO2 | cytosol | - | k141_83_69 | -
Glycerophosphodiester phosphodiesterase (Glycerophosphocholine) | Sn-Glycero-3-phosphocholine + H2O -> Choline + Glycerol 3-phosphate + H+ | extracellular space | - | k141_109_97 | -
Glycerophosphodiester phosphodiesterase (Glycerophosphoethanolamine) | Glycerophosphoglycerol + H2O -> Glycerol 3-phosphate + Glycerol + H+ | extracellular space | - | k141_109_97 | -
Glycerophosphodiester phosphodiesterase (Glycerophosphoserine) | Glycerophosphoserine + H2O -> Glycerol 3-phosphate + H+ + L-Serine | extracellular space | - | k141_109_97 | -
Glycerophosphodiester phosphodiesterase (Glycerophosphoglycerol) | Glycerophosphoglycerol [extracellular space] + H2O [cytosol] -> Glycerol 3-phosphate [cytosol] + Glycerol [cytosol] + H+ [cytosol] | several | - | k141_109_97 | -
NAD diphosphatase, peroxisomal | H2O + NAD+ <-> AMP + NMN + 2 H+ | cytosol | - | k141_132_28 | -

Genes: k141_83_69, k141_40_224, k141_83_68, k141_109_97, k141_132_28

Subsystem: Lipid Metabolism